One subsystem of 342451.11 (emmamglass/PATHGENN), a genome-scale metabolic model of Staphylococcus saprophyticus subsp. saprophyticus ATCC 15305 = NCTC 7292: 11 reactions and 12 genes.
The model file names no subsystems; reactions are grouped by the subsystem or pathway that their identifiers have in BiGG, VMH, KEGG or MetaCyc, so a group may be only a fragment of its pathway.
The model names genes by KEGG entries, such as ssp:SSP0789. These are probably homologs, not this organism's own genes.

- Toxopyrimidine + 4-Methyl-5--2-hydroxyethyl-thiazole → H2O + Thiamin in the cytosol. Thiamin Hydrolase (EC 3.5.99.2), encoded by ssp:SSP0789.
- ATP + Thiamin ⇌ AMP + TPP + H+ in the cytosol. Thiamine Pyrophosphokinase (EC 2.7.6.2), encoded by ssp:SSP1549.
- TPP + H2O ⇌ Phosphate + H+ + Thiamine phosphate in the cytosol. Thiamin Diphosphate Phosphohydrolase (EC 3.6.1.15), encoded by psuu:Psuf_007680 or ssp:SSP1551.
- Thiamine phosphate + H2O → Phosphate + Thiamin + H+ in the cytosol. Rxnqt-4191.D (EC 3.1.3.-, 3.1.3.100, 3.1.3.2), encoded by psuu:Psuf_007680 or llm:llmg_1854 or ssp:SSP0592 or ssp:SSP1551.
- ADP + Thiamine phosphate → ATP + Thiamin in the cytosol. ATP:thiamine phosphotransferase (EC 2.7.1.89), encoded by hpaz:K756_01405.
- H+ + 4-Methyl-5--2-phosphoethyl-thiazole + 4-Amino-2-methyl-5-diphosphomethylpyrimidine ⇌ PPi + Thiamine phosphate in the cytosol. Tmp-Ppase (EC 2.5.1.3), encoded by ssp:SSP0792.
- ATP + 4-Methyl-5--2-hydroxyethyl-thiazole ⇌ 4-Methyl-5--2-phosphoethyl-thiazole + ADP + H+ in the cytosol. Hydroxyethylthiazole Kinase (EC 2.7.1.50), encoded by ssp:SSP0791.
- Glycine → Iminoglycine + 2 H+ in the cytosol. glycine oxidase (EC 1.4.3.19), encoded by ssp:SSPP135.
- ATP + Toxopyrimidine ⇌ ADP + H+ + 4-Amino-5-phosphomethyl-2-methylpyrimidine in the cytosol. Hydroxymethylpyrimidine Kinase (Phosphorylating) (EC 2.7.1.49), encoded by ssp:SSP0790.
- 4-Amino-5-phosphomethyl-2-methylpyrimidine + ATP ⇌ 4-Amino-2-methyl-5-diphosphomethylpyrimidine + ADP in the cytosol. Hydroxymethylpyrimidine Phosphokinase (EC 2.7.4.7), encoded by ssp:SSP0790.
- (2R,5Z)-4-methyl-5-[2-(phosphonatooxy)ethylidene]-2,5-dihydro-1,3-thiazole-2-carboxylate → 2-(2-Carboxy-4-methylthiazol-5-yl)ethyl phosphate in the cytosol. 2-(2-carboxy-4-methylthiazol-5-yl)ethyl phosphate isomerase (EC 5.3.99.10), encoded by ssp:SSPP136.

Subsystem: Thiamine metabolism